SRR9205541.asm1 (Gibbons-Lab/2021_microbiome_course_data): Pyrimidine catabolism
Organism: an organism or community that the file does not name
5 reactions and 2 genes.
The model file names no subsystems; reactions are grouped by the subsystem or pathway that their identifiers have in BiGG, VMH, KEGG or MetaCyc, so a group may be only a fragment of its pathway.

reaction | equation | compartment | EC | gene rule | PMID
DHPM2: Dihydropyrimidinase (dihydrothymine) | 5,6-Dihydrothymine + H2O -> 3-Ureidoisobutyrate + H+ | cytosol | 3.5.2.2 | k141_19_45 | -
BUP2: Beta-ureidopropionase (D-3-amino-isobutanoate forming) | 3-Ureidoisobutyrate + H2O + 2 H+ -> D-3-Amino-isobutanoate + CO2 + Ammonium | cytosol | - | - | -
DURAD: Dihydrouracil dehydrogenase (NADP) | 5,6-dihydrouracil + NADP+ <-> H+ + NADPH + Uracil | cytosol | 1.3.1.2 | k141_19_41 | -
DURAD2: Dihydrothymin dehydrogenase (NADP) | 5,6-Dihydrothymine + NADP+ <-> H+ + NADPH + Thymine | cytosol | 1.3.1.2 | k141_19_41 | -
UPPN: B-ureidopropionase | N-Carbamoyl-beta-alanine + H2O + 2 H+ -> Beta-Alanine + CO2 + Ammonium | cytosol | 3.5.1.6 | - | -

Genes: k141_19_45, k141_19_41